Cardiolipin Biosynthesis CL(a-13:0/a-13:0/i-14:0/i-22:0) (SMP0043803, PW044707)

Organism: Homo sapiens
Category: Disease

Summary:
Cardiolipin (CL) is an important component of the inner mitochondrial membrane where it constitutes about 20% of the total lipid composition. It is essential for the optimal function of numerous enzymes that are involved in mitochondrial energy metabolism. (Wikipedia) Cardiolipin biosynthesis occurs mainly in the mitochondria, but there also exists an alternative synthesis route for CDP-diacylglycerol that takes place in the endoplasmic reticulum. This second route may supplement this pathway. All membrane-localized enzymes are coloured dark green in the image. First, dihydroxyacetone phosphate (or glycerone phosphate) from glycolysis is used by the cytosolic enzyme glycerol-3-phosphate dehydrogenase [NAD(+)] to synthesize sn-glycerol 3-phosphate. Second, the mitochondrial outer membrane enzyme glycerol-3-phosphate acyltransferase esterifies an acyl-group to the sn-1 position of sn-glycerol 3-phosphate to form 1-acyl-sn-glycerol 3-phosphate (lysophosphatidic acid or LPA). Third, the enzyme 1-acyl-sn-glycerol-3-phosphate acyltransferase converts LPA into phosphatidic acid (PA or 1,2-diacyl-sn-glycerol 3-phosphate) by esterifying an acyl-group to the sn-2 position of the glycerol backbone. PA is then transferred to the inner mitochondrial membrane to continue cardiolipin synthesis. Fourth, magnesium-dependent phosphatidate cytidylyltransferase catalyzes the conversion of PA into CDP-diacylglycerol. Fifth, CDP-diacylglycerol--glycerol-3-phosphate 3-phosphatidyltransferase synthesizes phosphatidylglycerophosphate (PGP). Sixth, phosphatidylglycerophosphatase and protein-tyrosine phosphatase dephosphorylates PGP to form phosphatidylglycerol (PG). Last, cardiolipin synthase catalyzes the synthesis of cardiolipin by transferring a phosphatidyl group from a second CDP-diacylglycerol to PG. It requires a divalent metal cation cofactor. Newly synthesized cardiolipins undergo remodeling, a process carried out by the enzyme tafazzin. A mutated tafazzin gene disrupts this post-synthetic remodeling and causes Barth syndrome (BTHS), an X-linked human disease (PMID: 16973164). BTHS patients seem to lack acyl specificity and consequently, many potential cardiolipin species can exist (PMID: 16226238).

Proteins:
Phosphatidate cytidylyltransferase 2 (CDS2, O95674); Cardiolipin synthase (CRLS1, Q9UJA2); CDP-diacylglycerol--glycerol-3-phosphate 3-phosphatidyltransferase, mitochondrial (PGS1, Q32NB8); Glycerol-3-phosphate acyltransferase 1, mitochondrial (GPAM, Q9HCL2); Glycerol-3-phosphate dehydrogenase [NAD(+)], cytoplasmic (GPD1, P21695); Phosphatidylglycerophosphatase and protein-tyrosine phosphatase 1 (PTPMT1, Q8WUK0); 1-acyl-sn-glycerol-3-phosphate acyltransferase epsilon (AGPAT5, Q9NUQ2)

Metabolites:
Anteisotridecanoyl-CoA; CDP-DG(a-13:0/a-13:0); CDP-DG(i-14:0/i-22:0); CL(a-13:0/a-13:0/i-14:0/i-22:0); Coenzyme A; Cytidine monophosphate; Cytidine triphosphate; Dihydroxyacetone phosphate; Glycerol 3-phosphate; Hydrogen Ion; LPA(a-13:0/0:0); NAD; NADH; PA(a-13:0/a-13:0); PG(a-13:0/a-13:0); PGP(a-13:0/a-13:0); Phosphate; Pyrophosphate; Water

Steps:
1. NADH + Dihydroxyacetone phosphate + Hydrogen Ion => NAD + Glycerol 3-phosphate; catalyst: Glycerol-3-phosphate dehydrogenase [NAD(+)], cytoplasmic (GPD1)
2. Anteisotridecanoyl-CoA + Glycerol 3-phosphate => Coenzyme A + LPA(a-13:0/0:0); catalyst: Glycerol-3-phosphate acyltransferase 1, mitochondrial (GPAM)
3. Anteisotridecanoyl-CoA + LPA(a-13:0/0:0) => Coenzyme A + PA(a-13:0/a-13:0); catalyst: 1-acyl-sn-glycerol-3-phosphate acyltransferase epsilon (AGPAT5)
4. Cytidine triphosphate + PA(a-13:0/a-13:0) => CDP-DG(a-13:0/a-13:0) + Pyrophosphate; catalyst: Phosphatidate cytidylyltransferase 2 (CDS2); EC 2.7.7.41
5. CDP-DG(a-13:0/a-13:0) + Glycerol 3-phosphate => Cytidine monophosphate + PGP(a-13:0/a-13:0); catalyst: CDP-diacylglycerol--glycerol-3-phosphate 3-phosphatidyltransferase, mitochondrial (PGS1); EC 2.7.8.5
6. Water + PGP(a-13:0/a-13:0) => Phosphate + PG(a-13:0/a-13:0); catalyst: Phosphatidylglycerophosphatase and protein-tyrosine phosphatase 1 (PTPMT1)
7. CDP-DG(i-14:0/i-22:0) + PG(a-13:0/a-13:0) => Cytidine monophosphate + CL(a-13:0/a-13:0/i-14:0/i-22:0); catalyst: Cardiolipin synthase (CRLS1)

Linked pathways:
Glycolysis via Dihydroxyacetone phosphate

References:
PMID 16678169, PMID 21173190, PMID 22409430, PMID 18238778, PMID 16460752, PMID 24549054, PMID 7772607, PMID 14702039, PMID 17974005